KBase model GCF_001578205.1: Phenylalanine metabolism
Organism: Bacillus pumilus
3 reactions and 3 genes.
The model file names no subsystems; reactions are grouped by the subsystem or pathway that their identifiers have in BiGG, VMH, KEGG or MetaCyc, so a group may be only a fragment of its pathway.

1. 2-phenylacetamide amidohydrolase (rxn01843_c0), EC 3.5.1.4
   H2O + H+ + 2-Phenylacetamide ⇌ NH3 + PACT  (cytosol)
   Genes: UP12_RS01880

2. (S)-3-hydroxyacyl-CoA:NAD+ oxidoreductase (rxn04750_c0), EC 1.1.1.157, 1.1.1.35
   NAD + 4 H+ + (3S)-3-Hydroxyadipyl-CoA ⇌ NADH + 3-Oxoadipyl-CoA  (cytosol)
   Genes: UP12_RS15445

3. L-Phenylalanine:2-oxoglutarate aminotransferase (rxn00493_c0), EC 2.6.1.1, 2.6.1.5, 2.6.1.57
   2-Oxoglutarate + L-Phenylalanine ⇌ L-Glutamate + Phenylpyruvate  (cytosol)
   Genes: UP12_RS10150